SRR9274800.asm1 (Gibbons-Lab/2021_microbiome_course_data): PEP-dependent transporter
Organism: an organism or community that the file does not name
3 reactions and 2 genes.
The model file names no subsystems; reactions are grouped by the subsystem or pathway that their identifiers have in BiGG, VMH, KEGG or MetaCyc, so a group may be only a fragment of its pathway.

1. FUCpts
   L-fuculose [extracellular space] + Phosphoenolpyruvate [cytosol] -> L-Fuculose 1-phosphate [cytosol] + Pyruvate [cytosol]

2. GLCADpts
   Alpha D-glucose [extracellular space] + Phosphoenolpyruvate [cytosol] -> Alpha-D-glucose 6 phosphate [cytosol] + Pyruvate [cytosol]
   Genes: k141_16_137

3. D-sorbitol transport via PEP:Pyr PTS
   Phosphoenolpyruvate [cytosol] + D-Sorbitol [extracellular space] -> Pyruvate [cytosol] + D-Sorbitol 6-phosphate [cytosol]
   Genes: k141_41_49
   MetaNetX MNXR104290